Transport in an organism or community that the file does not name
Subsystem of hypothetical_demethylation_iNovo (GLBRC/iNovo), a genome-scale metabolic model of an organism or community that the file does not name. It holds 72 reactions and 16 genes.
The model file names no subsystems; reactions are grouped by the subsystem or pathway that their identifiers have in BiGG, VMH, KEGG or MetaCyc, so a group may be only a fragment of its pathway.

1. HPV to VAL
   B-hydroxypropiovanillone [cytosol] -> 2 Hydrogen [periplasm] + vanilloyl acetaldehyde [cytosol]
   Genes: unknown gene

2. Cytochrome c oxidase B/A
   cytochrome c, reduced [cytosol] + 4 H+ [cytosol] + 0.5 Oxygen [cytosol] <-> cytochrome c, oxidized [cytosol] + 4 Hydrogen [periplasm] + H2O [cytosol]
   Genes: unknown gene

3. Cytochrome c reductase E/B/A
   2 cytochrome c, oxidized [cytosol] + Ubiquinone-10, reduced [cytosol] <-> 2 cytochrome c, reduced [cytosol] + 2 Hydrogen [periplasm] + Ubiquinone-10 [cytosol]
   Genes: unknown gene

4. Cytochrome c oxidase, cbb3-type
   H+ [cytosol] + Ubiquinone-10, reduced [cytosol] + cytochrome C, cbb3-type, oxidized [cytosol] <-> 2 Hydrogen [periplasm] + Ubiquinone-10 [cytosol] + cytochrome C, cbb3-type, reduceed [cytosol]
   Genes: unknown gene

5. Cytochrome bd reductase
   2 H+ [cytosol] + Ubiquinone-10, reduced [cytosol] + cytochrome bd, oxidized [cytosol] <-> 2 Hydrogen [periplasm] + Ubiquinone-10 [cytosol] + cytochrome bd, reduced [cytosol]
   Genes: unknown gene

6. Cytochrome bd oxidase
   2 H+ [cytosol] + 0.5 Oxygen [cytosol] + cytochrome bd, reduced [cytosol] <-> 2 Hydrogen [periplasm] + H2O [cytosol] + cytochrome bd, oxidized [cytosol]
   Genes: unknown gene

7. F-type ATPase
   ADP [cytosol] + Orthophosphate [cytosol] + Hydrogen [periplasm] -> ATP [cytosol] + 3 H+ [cytosol] + H2O [cytosol]
   Genes: unknown gene

8. hydrogen:ferredoxin oxidoreductase
   2 reduced ferredoxin [periplasm] + 2 Hydrogen [periplasm] <-> dihydrogen [extracellular space] + 2 oxidized ferredoxin [periplasm]
   Genes: unknown gene

9. ferredoxin transport1
   oxidized ferredoxin [periplasm] + ATP [cytosol] + H2O [cytosol] <-> H+ [cytosol] + Orthophosphate [cytosol] + ADP [cytosol] + oxidized ferredoxin [cytosol]
   Genes: unknown gene

10. ferredoxin transport2
   oxidized ferredoxin [extracellular space] <-> oxidized ferredoxin [periplasm]
   Genes: unknown gene

11. PCA transport
   protocatechuic acid [extracellular space] + Hydrogen [periplasm] -> H+ [cytosol] + protocatechuic acid [periplasm]
   Genes: unknown gene

12. PCA transport
   protocatechuic acid [periplasm] + ATP [cytosol] + H2O [cytosol] -> H+ [cytosol] + Orthophosphate [cytosol] + ADP [cytosol] + protocatechuic acid [cytosol]
   Genes: unknown gene

13. iron transport1
   Fe2+ [extracellular space] + Hydrogen [periplasm] <-> H+ [cytosol] + Fe2+ [periplasm]
   Genes: unknown gene

14. iron transport2
   Fe2+ [periplasm] + ATP [cytosol] + H2O [cytosol] <-> H+ [cytosol] + Orthophosphate [cytosol] + ADP [cytosol] + Fe2+ [cytosol]
   Genes: unknown gene

15. phosphate transport1
   Orthophosphate [extracellular space] + Hydrogen [extracellular space] <-> Hydrogen [periplasm] + Orthophosphate [cytosol]
   Genes: unknown gene

16. hydrogen transport
   Hydrogen [extracellular space] <-> Hydrogen [periplasm]
   Genes: unknown gene

17. p-HBA transport
   p-Hydroxybenzoic acid [extracellular space] + Hydrogen [periplasm] -> H+ [cytosol] + p-Hydroxybenzoic acid [periplasm]
   Genes: unknown gene

18. p-HBA transport
   p-Hydroxybenzoic acid [periplasm] + ATP [cytosol] + H2O [cytosol] -> H+ [cytosol] + Orthophosphate [cytosol] + ADP [cytosol] + p-Hydroxybenzoic acid [cytosol]
   Genes: unknown gene

19. vanillic acid transport
   vanillic acid [extracellular space] + Hydrogen [periplasm] -> H+ [cytosol] + vanillic acid [periplasm]
   Genes: unknown gene

20. vanillic acid transport
   vanillic acid [periplasm] + ATP [cytosol] + H2O [cytosol] -> H+ [cytosol] + Orthophosphate [cytosol] + ADP [cytosol] + vanillic acid [cytosol]
   Genes: unknown gene

21. vanillin transport
   Vanillin [extracellular space] + Hydrogen [periplasm] -> H+ [cytosol] + Vanillin [periplasm]
   Genes: unknown gene

22. vanillin transport
   Vanillin [periplasm] + ATP [cytosol] + H2O [cytosol] -> H+ [cytosol] + Orthophosphate [cytosol] + ADP [cytosol] + Vanillin [cytosol]
   Genes: unknown gene

23. ferulate transport
   ferulic acid [extracellular space] + Hydrogen [periplasm] -> H+ [cytosol] + ferulic acid [periplasm]
   Genes: unknown gene

24. ferulate transport
   ferulic acid [periplasm] + ATP [cytosol] + H2O [cytosol] -> H+ [cytosol] + Orthophosphate [cytosol] + ADP [cytosol] + ferulic acid [cytosol]
   Genes: unknown gene

25. SA transport
   syringic acid [extracellular space] + Hydrogen [periplasm] -> H+ [cytosol] + syringic acid [periplasm]
   Genes: unknown gene

26. SA transport
   syringic acid [periplasm] + ATP [cytosol] + H2O [cytosol] -> H+ [cytosol] + Orthophosphate [cytosol] + ADP [cytosol] + syringic acid [cytosol]
   Genes: unknown gene

27. SR-GGE transport
   exSR-GGE [extracellular space] + Hydrogen [periplasm] -> H+ [cytosol] + SR-GGE [periplasm]
   Genes: unknown gene

28. SR-GGE transport
   SR-GGE [periplasm] + ATP [cytosol] + H2O [cytosol] -> H+ [cytosol] + Orthophosphate [cytosol] + ADP [cytosol] + SR-GGE [cytosol]
   Genes: unknown gene

29. SR-GGE transport
   exRS-GGE [extracellular space] + Hydrogen [periplasm] -> H+ [cytosol] + RS-GGE [periplasm]
   Genes: unknown gene

30. SR-GGE transport
   RS-GGE [periplasm] + ATP [cytosol] + H2O [cytosol] -> H+ [cytosol] + Orthophosphate [cytosol] + ADP [cytosol] + RS-GGE [cytosol]
   Genes: unknown gene

31. SR-GGE transport
   exRR-GGE [extracellular space] + Hydrogen [periplasm] -> H+ [cytosol] + RR-GGE [periplasm]
   Genes: unknown gene

32. SR-GGE transport
   RR-GGE [periplasm] + ATP [cytosol] + H2O [cytosol] -> H+ [cytosol] + Orthophosphate [cytosol] + ADP [cytosol] + RR-GGE [cytosol]
   Genes: unknown gene

33. SR-GGE transport
   exSS-GGE [extracellular space] + Hydrogen [periplasm] -> H+ [cytosol] + SS-GGE [periplasm]
   Genes: unknown gene

34. SR-GGE transport
   SS-GGE [periplasm] + ATP [cytosol] + H2O [cytosol] -> H+ [cytosol] + Orthophosphate [cytosol] + ADP [cytosol] + SS-GGE [cytosol]
   Genes: unknown gene

35. PDC export
   2-pyrone-4,6-dicarboxylic acid [periplasm] + Hydrogen [periplasm] -> H+ [cytosol] + 2-pyrone-4,6-dicarboxylic acid [extracellular space]
   Genes: unknown gene

36. acetate transport
   acetate [extracellular space] + Hydrogen [periplasm] <-> H+ [cytosol] + acetate [periplasm]
   Genes: unknown gene

37. acetate transport
   acetate [periplasm] + ATP [cytosol] + H2O [cytosol] <-> H+ [cytosol] + Orthophosphate [cytosol] + ADP [cytosol] + acetate [cytosol]
   Genes: unknown gene

38. xylose transport
   D-Xylose [extracellular space] + Hydrogen [extracellular space] <-> Hydrogen [periplasm] + D-Xylose [cytosol]
   Genes: unknown gene

39. fructose transport
   D-fructose [extracellular space] + Hydrogen [extracellular space] <-> Hydrogen [periplasm] + D-fructose [periplasm]
   Genes: unknown gene

40. pyruvate transport
   Pyruvate [extracellular space] + Hydrogen [extracellular space] <-> Hydrogen [periplasm] + Pyruvate [cytosol]
   Genes: unknown gene

41. syringaldehyde transport
   Syringaldehyde [extracellular space] + Hydrogen [periplasm] -> H+ [cytosol] + Syringaldehyde [periplasm]
   Genes: unknown gene

42. syringaldehyde transport
   Syringaldehyde [periplasm] + ATP [cytosol] + H2O [cytosol] -> H+ [cytosol] + Orthophosphate [cytosol] + ADP [cytosol] + Syringaldehyde [cytosol]
   Genes: unknown gene

43. S-diketone transport
   S-diketone [extracellular space] + Hydrogen [periplasm] -> H+ [cytosol] + S-diketone [periplasm]
   Genes: unknown gene

44. S-diketone transport
   S-diketone [periplasm] + ATP [cytosol] + H2O [cytosol] -> H+ [cytosol] + Orthophosphate [cytosol] + ADP [cytosol] + S-diketone [cytosol]
   Genes: unknown gene

45. G-diketone transport
   G-diketone [extracellular space] + Hydrogen [periplasm] -> H+ [cytosol] + G-diketone [periplasm]
   Genes: unknown gene

46. G-diketone transport
   G-diketone [periplasm] + ATP [cytosol] + H2O [cytosol] -> H+ [cytosol] + Orthophosphate [cytosol] + ADP [cytosol] + G-diketone [cytosol]
   Genes: unknown gene

47. 4-hydroxybenzaldehyde transport
   4-hydroxybenzaldehyde [extracellular space] + Hydrogen [periplasm] -> H+ [cytosol] + 4-hydroxybenzaldehyde [periplasm]
   Genes: unknown gene

48. 4-hydroxybenzaldehyde transport
   4-hydroxybenzaldehyde [periplasm] + ATP [cytosol] + H2O [cytosol] -> H+ [cytosol] + Orthophosphate [cytosol] + ADP [cytosol] + 4-hydroxybenzaldehyde [cytosol]
   Genes: unknown gene

49. benzoic acid transport
   benzoic acid [extracellular space] + Hydrogen [periplasm] -> H+ [cytosol] + benzoic acid [periplasm]
   Genes: unknown gene

50. benzoic acid transport
   benzoic acid [periplasm] + ATP [cytosol] + H2O [cytosol] -> H+ [cytosol] + Orthophosphate [cytosol] + ADP [cytosol] + benzoic acid [cytosol]
   Genes: unknown gene

51. 4-hydroxybenzoic acid transport
   4-Hydroxybenzoic acid [extracellular space] + Hydrogen [periplasm] -> H+ [cytosol] + 4-Hydroxybenzoic acid [periplasm]
   Genes: unknown gene

52. 4-hydroxybenzoic acid transport
   4-Hydroxybenzoic acid [periplasm] + ATP [cytosol] + H2O [cytosol] -> H+ [cytosol] + Orthophosphate [cytosol] + ADP [cytosol] + 4-Hydroxybenzoic acid [cytosol]
   Genes: unknown gene

53. VAL to VAA
   vanilloyl acetaldehyde [cytosol] + H2O [periplasm] -> vanilloyl acetic acid [cytosol] + 2 Hydrogen [periplasm]
   Genes: unknown gene

54. NADH dehydrogenase B/A (ubiquinone)
   7 H+ [cytosol] + NADH [cytosol] + Ubiquinone-10 [cytosol] -> 4 Hydrogen [periplasm] + NAD+ [cytosol] + Ubiquinone-10, reduced [cytosol]
   Genes: unknown gene

55. NADH:ubiquinone oxidoreductase
   NADH [cytosol] + Ubiquinone-10 [cytosol] -> H+ [cytosol] + NAD+ [cytosol] + 4 Hydrogen [periplasm] + Ubiquinone-10, reduced [cytosol]
   Genes: (Saro_2287 and Saro_2288 and Saro_2289 and Saro_2290 and Saro_2291 and Saro_2292 and Saro_2293 and Saro_2294 and Saro_2295 and Saro_2296 and Saro_2300 and Saro_2301 and Saro_2302 and Saro_2303 and Saro_2476) or Saro_3081

56. water diffusion1
   H2O [extracellular space] <-> H2O [periplasm]
   Genes: unknown gene

57. water diffusion2
   H2O [periplasm] <-> H2O [cytosol]
   Genes: unknown gene

58. oxygen diffusion1
   Oxygen [extracellular space] <-> Oxygen [periplasm]
   Genes: unknown gene

59. oxygen diffusion2
   Oxygen [periplasm] <-> Oxygen [cytosol]
   Genes: unknown gene

60. ammonia transport1
   Ammonia [extracellular space] <-> Ammonia [periplasm]
   Genes: unknown gene

61. ammonia transport2
   Ammonia [periplasm] <-> Ammonia [cytosol]
   Genes: unknown gene

62. phosphate transport2
   Orthophosphate [periplasm] + ATP [cytosol] + H2O [cytosol] <-> H+ [cytosol] + ADP [cytosol] + 2 Orthophosphate [cytosol]
   Genes: unknown gene

63. sulfate transport1
   Sulfate [extracellular space] <-> Sulfate [cytosol]
   Genes: unknown gene

64. sulfate transport2
   Sulfate [periplasm] + ATP [cytosol] + H2O [cytosol] <-> H+ [cytosol] + ADP [cytosol] + Sulfate [cytosol]
   Genes: unknown gene

65. Carbon dioxide diffusion1
   CO2 [cytosol] <-> CO2 [periplasm]
   Genes: unknown gene

66. Carbon dioxide diffusion2
   CO2 [periplasm] -> CO2 [extracellular space]
   Genes: unknown gene

67. glucose transport1
   D-glucose [extracellular space] <-> D-glucose [periplasm]
   Genes: unknown gene

68. methanol transport
   methanol [periplasm] <-> Methanol [cytosol]
   Genes: none (spontaneous)

69. PDC export
   2-pyrone-4,6-dicarboxylic acid [cytosol] + ATP [cytosol] + H2O [cytosol] -> H+ [cytosol] + Orthophosphate [cytosol] + ADP [cytosol] + 2-pyrone-4,6-dicarboxylic acid [periplasm]
   Genes: unknown gene

70. maltose transport
   maltose [extracellular space] + Hydrogen [extracellular space] -> Hydrogen [periplasm] + maltose [periplasm]
   Genes: unknown gene

71. cellobiose transport
   cellobiose [extracellular space] + Hydrogen [extracellular space] -> Hydrogen [periplasm] + cellobiose [periplasm]
   Genes: unknown gene

72. lactose transport
   lactose [extracellular space] + Hydrogen [extracellular space] -> Hydrogen [periplasm] + lactose [periplasm]
   Genes: unknown gene

Genes: Saro_2287, Saro_2288, Saro_2289, Saro_2290, Saro_2291, Saro_2292, Saro_2293, Saro_2294, Saro_2295, Saro_2296, Saro_2300, Saro_2301, Saro_2302, Saro_2303, Saro_2476, Saro_3081